Glycine, serine, alanine, and threonine metabolism in Staphylococcus aureus M1309
Subsystem of AGORA2 Staphylococcus aureus M1309, a genome-scale metabolic model of Staphylococcus aureus M1309, version 2.01. It holds 21 reactions and 22 genes.

reaction | equation | compartment | EC | gene rule | PMID
ASPKi: aspartate kinase, irreversible | L-aspartate + ATP → 4-Phospho-L-aspartate + ADP | cytosol | - | 1169274.3.1245.peg or 1169274.3.1309.peg | -
ASAD: aspartate-semialdehyde dehydrogenase | L-Aspartate 4-semialdehyde + Nicotinamide adenine dinucleotide phosphate + hydrogenphosphate ⇌ 4-Phospho-L-aspartate + proton + Nicotinamide adenine dinucleotide phosphate - reduced | cytosol | 1.2.1.11 | 1169274.3.1310_2.peg | -
CHOLD: choline dehydrogenase | Choline + Nicotinamide adenine dinucleotide → betaine aldehyde + proton + Nicotinamide adenine dinucleotide - reduced | cytosol | 1.1.1.-, 1.1.1.1 | WWM_RS16995 | -
BETALDHx: betaine-aldehyde dehydrogenase | betaine aldehyde + Water + Nicotinamide adenine dinucleotide → glycine betaine + 2 proton + Nicotinamide adenine dinucleotide - reduced | cytosol | 1.2.1.8 | WWM_RS17000 | -
BETALDHy: betaine-aldehyde dehydrogenase | betaine aldehyde + Water + Nicotinamide adenine dinucleotide phosphate → glycine betaine + 2 proton + Nicotinamide adenine dinucleotide phosphate - reduced | cytosol | 1.2.1.8 | WWM_RS17000 | -
GLYD: glycerate dehydrogenase | proton + 3-hydroxypyruvate + Nicotinamide adenine dinucleotide - reduced ⇌ D-glycerate + Nicotinamide adenine dinucleotide | cytosol | 1.1.1.29 | WWM_RS15485 or WWM_RS08060 | -
GLYDy: Glycerate dehydrogenase (NADP) | proton + 3-hydroxypyruvate + Nicotinamide adenine dinucleotide phosphate - reduced ⇌ D-glycerate + Nicotinamide adenine dinucleotide phosphate | cytosol | 1.1.1.79, 1.1.1.81 | WWM_RS15485 or WWM_RS08060 | -
HSDx: homoserine dehydrogenase (NADH) | L-homoserine + Nicotinamide adenine dinucleotide ⇌ L-Aspartate 4-semialdehyde + proton + Nicotinamide adenine dinucleotide - reduced | cytosol | 1.1.1.3 | 1169274.3.1246.peg | -
HSDy: homoserine dehydrogenase (NADPH) | L-homoserine + Nicotinamide adenine dinucleotide phosphate ⇌ L-Aspartate 4-semialdehyde + proton + Nicotinamide adenine dinucleotide phosphate - reduced | cytosol | 1.1.1.3 | 1169274.3.1246.peg | -
HSK: homoserine kinase | ATP + L-homoserine → ADP + proton + O-phosphonato-L-homoserine(2-) | cytosol | 2.7.1.39 | 1169274.3.1248_6.peg | -
THRS: Threonine Synthase | Water + O-phosphonato-L-homoserine(2-) → hydrogenphosphate + L-threonine | cytosol | 4.2.3.1 | 1169274.3.1247.peg | -
THRAi: Threonine aldolase | L-threonine → Acetaldehyde + Glycine | cytosol | - | 1169274.3.1234.peg | -
GCCa: glycine-cleavage complex | Glycine + proton + Lipoylprotein → S-Aminomethyldihydrolipoylprotein + Carbon dioxide | cytosol | 1.4.4.2 | WWM_RS11660 or WWM_RS11665 | -
GCCb: glycine cleavage complex | S-Aminomethyldihydrolipoylprotein + 5,6,7,8-Tetrahydrofolate → Dihydrolipolprotein + 5,10-Methylenetetrahydrofolate + Ammonium | cytosol | 2.1.2.10 | WWM_RS11670 and WWM_RS07820 | -
GCCc: glycine-cleavage complex | Dihydrolipolprotein + Nicotinamide adenine dinucleotide → proton + Lipoylprotein + Nicotinamide adenine dinucleotide - reduced | cytosol | 1.8.1.4 | (unknown gene and WWM_RS07820) or (WWM_RS11665 and WWM_RS07820 and WWM_RS11660) | -
GHMT2r: Glycine Hydroxymethyltransferase, Reversible | L-serine + 5,6,7,8-Tetrahydrofolate ⇌ Glycine + Water + 5,10-Methylenetetrahydrofolate | cytosol | 2.1.2.1 | 1169274.3.2070.peg | -
GLYATi: glycine C-acetyltransferase irreversible | Acetyl-CoA + Glycine → L-2-amino-3-oxobutanoic acid + Coenzyme A | cytosol | - | 1169274.3.473_4.peg | -
THRD: L-threonine dehydrogenase | Nicotinamide adenine dinucleotide + L-threonine → L-2-amino-3-oxobutanoic acid + proton + Nicotinamide adenine dinucleotide - reduced | cytosol | 1.1.1.103 | 1169274.3.476.peg | -
THRD_L: L-Threonine Deaminase | L-threonine → 2-Oxobutanoate + Ammonium | cytosol | 4.3.1.19 | 1169274.3.1353_2.peg or 1169274.3.2019_1.peg | -
PSERT: Phosphoserine Transaminase | 3-phosphonatooxypyruvate(3-) + L-glutamate → 2-Oxoglutarate + O-Phospho-L-serine | cytosol | 2.6.1.52 | 1169274.3.1701_5.peg | -
PSP_L: Phosphoserine Phosphatase (L-Serine) | Water + O-Phospho-L-serine → hydrogenphosphate + L-serine | cytosol | 3.1.3.3 | 1169274.3.1703_4.peg | -